One subsystem of AGORA2 Lactobacillus reuteri CF48 3A, a genome-scale metabolic model of Lactobacillus reuteri CF48 3A, version 2.01: 6 reactions and 8 genes.
Reactions are grouped by the subsystem they have in other AGORA2 strains.

reaction | equation | compartment | EC | gene rule | PMID
b-galactosidase | H2O + Lactose => D-Galactose + D-glucose | cytoplasm | 3.2.1.23 | 525341.3.peg.1219 or (525341.3.peg.437 and 525341.3.peg.438) | -
Galactokinase | ATP + D-Galactose => ADP + D-galactopyranose 1-phosphate + H+ | cytoplasm | 2.7.1.6 | 525341.3.peg.203 | -
Galactose-1-Phosphate Uridylyltransferase | D-galactopyranose 1-phosphate + H+ + UTP <=> Diphosphate + UDP-D-galactose(2-) | cytoplasm | 2.7.7.10, 2.7.7.64 | 525341.3.peg.204 | -
UDPglucose 4-Epimerase | UDPglucose <=> UDP-D-galactose(2-) | cytoplasm | 5.1.3.2 | 525341.3.peg.1243 or 525341.3.peg.557 | -
UDPglucose-Hexose-1-Phosphate Uridylyltransferase | D-galactopyranose 1-phosphate + UDPglucose <=> D-Glucose 1-phosphate + UDP-D-galactose(2-) | cytoplasm | 2.7.7.12 | - | -
UTP-Glucose-1-Phosphate Uridylyltransferase | D-Glucose 1-phosphate + H+ + UTP <=> Diphosphate + UDPglucose | cytoplasm | 2.7.7.9 | 525341.3.peg.525 | -

Genes: 525341.3.peg.203, 525341.3.peg.204, 525341.3.peg.525, 525341.3.peg.1219, 525341.3.peg.437, 525341.3.peg.438, 525341.3.peg.1243, 525341.3.peg.557

Subsystem: Galactose metabolism